One subsystem of Generated by homology with MetaCyc database (JunGeng/Microbiota-D3), a genome-scale metabolic model of Streptococcus thermophilus JIM 8232: 5 reactions and 6 genes.

reaction | equation | compartment | EC | gene rule | PMID
2,3-dihydroxy-3-methylvalerate hydro-lyase;(R)-2,3-dihydroxy-3-methylpentanoate dehydratase;dihydroxy-acid dehydratase | (R)-2,3-dihydroxy-3-methylpentanoate => (S)-3-methyl-2-oxopentanoate + H2O | system | 4.2.1.9 | WP_002951651.1 | -
(R)-2-methylmalate hydro-lyase (2-methylmaleate-forming) | (R)-citramalate <=> citraconate + H2O | system | 4.2.1.35 | leuD or WP_011681245.1 | -
beta-methyl-D-malate hydro-lyase (2-methylmaleate-forming) | citraconate + H2O => (2R,3S)-3-methylmalate | system | - | leuD or WP_011681245.1 | -
3-methylmalate dehydrogenase;beta-methyl-D-malate dehydrogenase | (2R,3S)-3-methylmalate + NAD+ => 2-oxobutanoate + CO2 + NADH | system | - | leuB | -
(S)-2-aceto-2-hydroxybutanoate synthase;acetohydroxybutanoate synthase;pyruvate:2-oxobutanoate acetaldehydetransferase (decarboxylating) | 2-oxobutanoate + H+ + pyruvate => (S)-2-aceto-2-hydroxybutanoate + CO2 | system | 2.2.1.6 | ilvN or WP_014622011.1 | -

Genes: WP_002951651.1, ilvN, WP_014622011.1, leuB, leuD, WP_011681245.1

Subsystem: L-isoleucine biosynthesis II